Fatty acid degradation in Cyanobacterium aponinum (strain PCC 10605)
Subsystem of Path2Models BMID000000142832, a genome-scale metabolic model of Cyanobacterium aponinum (strain PCC 10605). It holds 2 reactions and 3 genes.
The model assigns no subsystems; reactions are grouped by the KEGG pathway of their KEGG reaction, so a group may be only a fragment of its pathway. Arrows are two-way because the pipeline did not curate directions.

- H(+) + NADH(2-) + aldehyde <-> NAD(+) + a primary alcohol in the intracellular. primary_alcohol:NAD+ oxidoreductase (EC 1.1.1.1, 1.1.1.71), encoded by Cyan10605_2115 or Cyan10605_3354.
- diphosphate(3-) + AMP + palmitoyl-CoA <-> palmitate + CoA + ATP in the intracellular. Palmitate:CoA ligase (AMP-forming) (EC 6.2.1.12, 6.2.1.3), encoded by Cyan10605_0684.